# Cardiolipin Biosynthesis CL(14:0/18:1(9Z)/18:2(9Z,12Z)/18:2(9Z,12Z)) (SMP0096777, PW097800)

Organism: Drosophila melanogaster
Category: Metabolite Pathway / Metabolic

## Summary
Cardiolipin (CL) is an important component of the inner mitochondrial membrane where it constitutes about 20% of the total lipid composition. It is essential for the optimal function of numerous enzymes that are involved in mitochondrial energy metabolism (Wikipedia). Cardiolipin biosynthesis occurs mainly in the mitochondria, but there also exists an alternative synthesis route for CDP-diacylglycerol that takes place in the endoplasmic reticulum. This second route may supplement this pathway. All membrane-localized enzymes are coloured dark green in the image. First, dihydroxyacetone phosphate (or glycerone phosphate) from glycolysis is used by the cytosolic enzyme glycerol-3-phosphate dehydrogenase [NAD(+)] to synthesize sn-glycerol 3-phosphate. Second, the mitochondrial outer membrane enzyme glycerol-3-phosphate acyltransferase esterifies an acyl-group to the sn-1 position of sn-glycerol 3-phosphate to form 1-acyl-sn-glycerol 3-phosphate (lysophosphatidic acid or LPA). Third, the enzyme 1-acyl-sn-glycerol-3-phosphate acyltransferase converts LPA into phosphatidic acid (PA or 1,2-diacyl-sn-glycerol 3-phosphate) by esterifying an acyl-group to the sn-2 position of the glycerol backbone. PA is then transferred to the inner mitochondrial membrane to continue cardiolipin synthesis. Fourth, magnesium-dependent phosphatidate cytidylyltransferase catalyzes the conversion of PA into CDP-diacylglycerol. Fifth, CDP-diacylglycerol--glycerol-3-phosphate 3-phosphatidyltransferase synthesizes phosphatidylglycerophosphate (PGP). Sixth, phosphatidylglycerophosphatase and protein-tyrosine phosphatase dephosphorylates PGP to form phosphatidylglycerol (PG). Last, cardiolipin synthase catalyzes the synthesis of cardiolipin by transferring a phosphatidyl group from a second CDP-diacylglycerol to PG. It requires a divalent metal cation cofactor.

## Reactions
1. NADH + Dihydroxyacetone phosphate + Hydrogen Ion => NAD + Glycerol 3-phosphate; catalyst: Glycerol-3-phosphate dehydrogenase [NAD(+)], cytoplasmic (Gpdh)
2. Tetradecanoyl-CoA + Glycerol 3-phosphate => Coenzyme A + LPA(14:0/0:0); catalyst: BcDNA.GH07066 (mino)
3. Oleoyl-CoA + LPA(14:0/0:0) => Coenzyme A + PA(14:0/18:1(9Z)); catalyst: 1-acyl-sn-glycerol-3-phosphate acyltransferase (Agpat1)
4. Transport: PA(14:0/18:1(9Z)) [Mitochondrial Outer Membrane] => PA(14:0/18:1(9Z)) [Mitochondrial Inner Membrane]
5. Cytidine triphosphate + PA(14:0/18:1(9Z)) => CDP-DG(14:0/18:1(9Z)) + Pyrophosphate; catalyst: Phosphatidate cytidylyltransferase (CdsA-RA); EC 2.7.7.41
6. CDP-DG(14:0/18:1(9Z)) + Glycerol 3-phosphate => Cytidine monophosphate + PGP(14:0/18:1(9Z)); catalyst: CDP-diacylglycerol--glycerol-3-phosphate 3-phosphatidyltransferase (PL D); EC 2.7.8.5
7. Water + PGP(14:0/18:1(9Z)) => PG(14:0/18:1(9Z)) + Phosphate; catalyst: Phosphatidylglycerophosphatase and protein-tyrosine phosphatase 1 (PTPMT1)
8. PG(14:0/18:1(9Z)) + CDP-DG(18:2(9Z,12Z)/18:2(9Z,12Z)) => Cytidine monophosphate + CL(14:0/18:1(9Z)/18:2(9Z,12Z)/18:2(9Z,12Z)); catalyst: Probable cardiolipin synthase (CMP-forming) (CLS)

## Linked pathways
Glycolysis via Dihydroxyacetone phosphate

## Proteins
Phosphatidate cytidylyltransferase (CdsA-RA, B6IDT4); BcDNA.GH07066 (mino, Q9Y137); 1-acyl-sn-glycerol-3-phosphate acyltransferase (Agpat1, Q9VYJ4); Glycerol-3-phosphate dehydrogenase [NAD(+)], cytoplasmic (Gpdh, Q9VML0); CDP-diacylglycerol--glycerol-3-phosphate 3-phosphatidyltransferase (PL D, Q9VE36); Phosphatidylglycerophosphatase and protein-tyrosine phosphatase 1 (PTPMT1, Q9VCI6); Probable cardiolipin synthase (CMP-forming) (CLS, Q9VBN4)

## Metabolites
CDP-DG(14:0/18:1(9Z)); CDP-DG(18:2(9Z,12Z)/18:2(9Z,12Z)); CL(14:0/18:1(9Z)/18:2(9Z,12Z)/18:2(9Z,12Z)); Coenzyme A; Cytidine monophosphate; Cytidine triphosphate; Dihydroxyacetone phosphate; Glycerol 3-phosphate; Hydrogen Ion; LPA(14:0/0:0); NAD; NADH; Oleoyl-CoA; PA(14:0/18:1(9Z)); PG(14:0/18:1(9Z)); PGP(14:0/18:1(9Z)); Phosphate; Pyrophosphate; Tetradecanoyl-CoA; Water

## References
PMID 21676256, PMID 22409430, PMID 21985965, PMID 10731132, PMID 12537568, PMID 12537572